A KEGG organism pathway
Organism: Cellulomonas sp. ES6 (Prokaryotes > Bacteria > Actinomycetota > Cellulomonas)
Genes are placed on KEGG's reference pathway by orthology. The organism may not use every step.
Only part of this genome's gene assignments is listed here.

[Reaction sequence 1]
Step 1: D-Glucose 1-phosphate => dTDP-glucose. dTTP + D-Glucose 1-phosphate <=> Diphosphate + dTDP-glucose (R02328, EC 2.7.7.24). Catalysed by glucose-1-phosphate thymidylyltransferase: rfbA (P9841_16675).
Step 2: dTDP-glucose => dTDP-4-oxo-6-deoxy-D-glucose. dTDP-glucose <=> dTDP-4-oxo-6-deoxy-D-glucose + H2O (R06513, EC 4.2.1.46). Catalysed by dTDP-glucose 4,6-dehydratase: rfbB (P9841_16630).
Step 3: dTDP-4-oxo-6-deoxy-D-glucose <=> dTDP-4-dehydro-beta-L-rhamnose (R06514, EC 5.1.3.13). Catalysed by dTDP-4-dehydrorhamnose 3,5-epimerase: rfbC (P9841_06355), rfbC (P9841_16730).
Step 4: dTDP-4-dehydro-beta-L-rhamnose => dTDP-L-rhamnose. dTDP-L-rhamnose + NADP+ <=> dTDP-4-dehydro-beta-L-rhamnose + NADPH + H+ (R02777, EC 1.1.1.133). Catalysed by dTDP-4-dehydrorhamnose reductase: rfbD (P9841_16735).

[Further reactions]
* D-Mannose 1-phosphate <=> GDP-mannose. GTP + D-Mannose 1-phosphate <=> Diphosphate + GDP-mannose (R00885, EC 2.7.7.13). Catalysed by mannose-1-phosphate guanylyltransferase: P9841_05745.
* N-Acetyl-alpha-D-glucosamine 1-phosphate => UDP-N-acetyl-alpha-D-glucosamine. UTP + N-Acetyl-alpha-D-glucosamine 1-phosphate <=> Diphosphate + UDP-N-acetyl-alpha-D-glucosamine (R00416, EC 2.7.7.23). Catalysed by bifunctional UDP-N-acetylglucosamine pyrophosphorylase / glucosamine-1-phosphate N-acetyltransferase: glmU (P9841_06455).

The pathway described above: O-Antigen nucleotide sugar biosynthesis - Cellulomonas sp. ES6
KEGG pathway cele00541
Class: Metabolism > Glycan biosynthesis and metabolism

[Modules complete in this genome]
* dTDP-L-Rha biosynthesis, Glc-1P => dTDP-L-Rha (M00793)
